Cardiolipin Biosynthesis CL(i-15:0/16:0/18:0/23:0) (SMP0315880, PW321545)

Organism: Mus musculus
Category: Metabolite Pathway / Metabolic
Propagated by homology from PW237683

Description
Cardiolipin (CL) is an important component of the inner mitochondrial membrane where it constitutes about 20% of the total lipid composition. It is essential for the optimal function of numerous enzymes that are involved in mitochondrial energy metabolism (Wikipedia). Cardiolipin biosynthesis occurs mainly in the mitochondria, but there also exists an alternative synthesis route for CDP-diacylglycerol that takes place in the endoplasmic reticulum. This second route may supplement this pathway. All membrane-localized enzymes are coloured dark green in the image. First, dihydroxyacetone phosphate (or glycerone phosphate) from glycolysis is used by the cytosolic enzyme glycerol-3-phosphate dehydrogenase [NAD(+)] to synthesize sn-glycerol 3-phosphate. Second, the mitochondrial outer membrane enzyme glycerol-3-phosphate acyltransferase esterifies an acyl-group to the sn-1 position of sn-glycerol 3-phosphate to form 1-acyl-sn-glycerol 3-phosphate (lysophosphatidic acid or LPA). Third, the enzyme 1-acyl-sn-glycerol-3-phosphate acyltransferase converts LPA into phosphatidic acid (PA or 1,2-diacyl-sn-glycerol 3-phosphate) by esterifying an acyl-group to the sn-2 position of the glycerol backbone. PA is then transferred to the inner mitochondrial membrane to continue cardiolipin synthesis. Fourth, magnesium-dependent phosphatidate cytidylyltransferase catalyzes the conversion of PA into CDP-diacylglycerol. Fifth, CDP-diacylglycerol--glycerol-3-phosphate 3-phosphatidyltransferase synthesizes phosphatidylglycerophosphate (PGP). Sixth, phosphatidylglycerophosphatase and protein-tyrosine phosphatase dephosphorylates PGP to form phosphatidylglycerol (PG). Last, cardiolipin synthase catalyzes the synthesis of cardiolipin by transferring a phosphatidyl group from a second CDP-diacylglycerol to PG. It requires a divalent metal cation cofactor.

Reactions among these elements
1. Dihydroxyacetone phosphate + NADH => Glycerol 3-phosphate + NAD; catalyst: Glycerol-3-phosphate dehydrogenase [NAD(+)], cytoplasmic (Gpd1)
2. Isopentadecanoyl-CoA + Glycerol 3-phosphate => Coenzyme A + LysoPA(i-15:0/0:0); catalyst: Glycerol-3-phosphate acyltransferase

Proteins
Glycerol-3-phosphate dehydrogenase [NAD(+)], cytoplasmic (Gpd1, P13707); Glycerol-3-phosphate dehydrogenase [NAD(+)], cytoplasmic (Gpd1, Q5DTS5); 1-Acyl-sn-glycerol-3-phosphate acyltransferase epsilon (Agpat5, Q9D1E8); 1-acyl-sn-glycerol-3-phosphate acyltransferase epsilon (Agpat5, Q8CGN6); Phosphatidate cytidylyltransferase 2 (Cds2, Q99L43); Phosphatidate cytidylyltransferase 2 (Cds2, Q6NSU1); CDP-diacylglycerol--glycerol-3-phosphate 3-phosphatidyltransferase, mitochondrial (Pgs1, Q8BHF7); CDP-diacylglycerol--glycerol-3-phosphate 3-phosphatidyltransferase, mitochondrial (Pgs1, Q8R4R7); Phosphatidylglycerophosphatase and protein-tyrosine phosphatase 1 (Ptpmt1, Q66GT5); Phosphatidylglycerophosphatase and protein-tyrosine phosphatase 1 (Ptpmt1, Q9D622); Glycerol-3-phosphate acyltransferase; Cardiolipin synthase

Genes in the diagram
Gpam, Crls1

Metabolites
Coenzyme A; Cytidine monophosphate; Cytidine triphosphate; Dihydroxyacetone phosphate; Glycerol 3-phosphate; Hydrogen Ion; Isopentadecanoyl-CoA; LysoPA(i-15:0/0:0); NAD; NADH; PA(i-15:0/16:0); PG(16:0/16:0); Phosphate; Pyrophosphate; Water

References
PMID 3027100, PMID 3755721, PMID 3015943, PMID 1721057, PMID 16682971, PMID 16141072